L-valine degradation I in an organism or community that the file does not name
Subsystem of SRR22360831_bin.3 (ParkinsonLab/Chicken_microbiome), a genome-scale metabolic model of an organism or community that the file does not name. It holds 3 reactions and 1 gene.
The model file names no subsystems; reactions are grouped by the subsystem or pathway that their identifiers have in BiGG, VMH, KEGG or MetaCyc, so a group may be only a fragment of its pathway.

reaction | equation | compartment | EC | gene rule | PMID
rxn00671_c0: 2-Methyl-3-oxopropanoate:NAD+ oxidoreductase (CoA-propanoylating) | NAD + CoA + 3-Oxo-2-methylpropanoate → NADH + CO2 + Propionyl-CoA | cytosol | 1.2.1.27 | k141_103231_2213_747 | -
rxn02424_c0: 3-Oxopropanoate:NAD+ oxidoreductase (decarboxylating, CoA-acetylating) | H2O + NAD + CoA + 3-Oxo-2-methylpropanoate → H+ + NADH + Propionyl-CoA + H2CO3 | cytosol | 1.2.1.27 | k141_103231_2213_747 | -
rxn15094_c0: (S)-Methylmalonate semialdehyde:NAD+ oxidoreductase (CoA-propanoylating) | NAD + CoA + (2S)-2-methyl-3-oxopropanoate → NADH + CO2 + Propionyl-CoA | cytosol | 1.2.1.27 | k141_103231_2213_747 | -